Anthocyanin biosynthesis in Lactobacillus delbrueckii subsp. lactis CRL581
Subsystem of Lactobacillus delbrueckii subsp. lactis CRL581 (Tjmoutinho/Lactobacillus), a genome-scale metabolic model of Lactobacillus delbrueckii subsp. lactis CRL581. It holds 6 reactions and 1 gene.
The model file names no subsystems; reactions are grouped by the subsystem or pathway that their identifiers have in BiGG, VMH, KEGG or MetaCyc, so a group may be only a fragment of its pathway.

1. hydroxycinnamoyl-CoA:anthocyanidin 3,5-diglucoside 5-O-glucoside-6'''-O-hydroxycinnamoyltransferase (rxn07670_c), EC 2.3.1.153
   4-Coumaroyl-CoA + Pelargonin ⇌ CoA + Pelargonidin 3-O-beta-D-glucoside 5-O-(6-coumaroyl-beta-D-glucoside)  (cytosol)
   Genes: 1269760_._3_._peg_._218

2. hydroxycinnamoyl-CoA:anthocyanidin 3,5-diglucoside 5-O-glucoside-6'''-O-hydroxycinnamoyltransferase (rxn07721_c), EC 2.3.1.153
   Caffeoyl-CoA + Cyanin ⇌ CoA + Cyanidin 3-glucoside 5-caffeoylglucoside  (cytosol)
   Genes: 1269760_._3_._peg_._218

3. hydroxycinnamoyl-CoA:anthocyanidin 3,5-diglucoside 5-O-glucoside-6'''-O-hydroxycinnamoyltransferase (rxn07734_c), EC 2.3.1.153
   Caffeoyl-CoA + Delphin ⇌ CoA + Delphinidin 3-glucoside 5-caffoyl-glucoside  (cytosol)
   Genes: 1269760_._3_._peg_._218

4. hydroxycinnamoyl-CoA:anthocyanidin 3,5-diglucoside 5-O-glucoside-6'''-O-hydroxycinnamoyltransferase (rxn07673_c), EC 2.3.1.153
   4-Coumaroyl-CoA + Delphin ⇌ CoA + Delphinidin 3-O-beta-D-glucoside 5-O-(6-coumaroyl-beta-D-glucoside)  (cytosol)
   Genes: 1269760_._3_._peg_._218

5. hydroxycinnamoyl-CoA:anthocyanidin 3,5-diglucoside 5-O-glucoside-6'''-O-hydroxycinnamoyltransferase (rxn07720_c), EC 2.3.1.153
   Caffeoyl-CoA + Pelargonin ⇌ CoA + Pelargonidin 3-glucoside 5-caffeoylglucoside  (cytosol)
   Genes: 1269760_._3_._peg_._218

6. hydroxycinnamoyl-CoA:anthocyanidin 3,5-diglucoside 5-O-glucoside-6'''-O-hydroxycinnamoyltransferase (rxn07672_c), EC 2.3.1.153
   4-Coumaroyl-CoA + Cyanin ⇌ CoA + Cyanidin 3-O-beta-D-glucoside 5-O-(6-coumaroyl-beta-D-glucoside)  (cytosol)
   Genes: 1269760_._3_._peg_._218